Methylglyoxal Metabolism in Listeria innocua Clip11262
Subsystem of Listeria innocua Clip11262 SEED model (ModelSEED/ProjectNotebooks), a genome-scale metabolic model of Listeria innocua Clip11262. It holds 3 reactions and 3 genes.

1. (R)-S-Lactoylglutathione methylglyoxal-lyase (isomerizing), EC 4.4.1.5
   (R)-S-Lactoylglutathione <-> GSH + 2-Oxopropanal  (cytosol)
   Genes: peg.2256

2. S-(2-Hydroxyacyl)glutathione hydrolase, EC 3.1.2.6
   H2O + (R)-S-Lactoylglutathione -> GSH + H+ + D-Lactate  (cytosol)
   Genes: peg.2255

3. Glycerone-phosphate phospho-lyase, EC 4.2.3.3
   Glycerone-phosphate -> Phosphate + H+ + 2-Oxopropanal  (cytosol)
   Genes: peg.2007

Genes: peg.2256, peg.2255, peg.2007